Lactobacillus plantarum strain Nizo2806 (Tjmoutinho/Lactobacillus): superpathway of chorismate metabolism
Organism: Lactiplantibacillus plantarum
3 reactions and 2 genes.
The model file names no subsystems; reactions are grouped by the subsystem or pathway that their identifiers have in BiGG, VMH, KEGG or MetaCyc, so a group may be only a fragment of its pathway.

reaction | equation | compartment | EC | gene rule | PMID
GTP 7,8-8,9-dihydrolase | H2O + GTP => Formate + H+ + 7,8-Dihydroneopterin 3'-triphosphate | cytosol | 3.5.4.16 | 1590_._218_._peg_._821 or 1590_._218_._peg_._1590 | -
1,4-dihydroxy-2-naphthoate octaprenyltransferase | 1-4-Dihydroxy-2-naphthoate + Farnesylfarnesylgeraniol => CO2 + PPi + 2-Demethylmenaquinol 8 | cytosol | 2.5.1.74 | - | -
S-adenosylmethione:2-demthylmenaquinole methyltransferase (menaquinone 8) | S-Adenosyl-L-methionine + 2-Demethylmenaquinol 8 => S-Adenosyl-homocysteine + H+ + Menaquinol 8 | cytosol | 2.1.1.163 | - | -